One subsystem of mcadre_results (LewisLabUCSD/iCHO3K), a genome-scale metabolic model of Homo sapiens: 11 reactions and 20 genes.

- 3-Hydroxypropionyl-CoA + H2O => 3-Hydroxypropanoate + CoA + H+ in the cytosol. 3-hydroxyisobutyryl-Coenzyme A hydrolase (EC 3.1.2.4), encoded by (HIBCH) or (HIBCH).
- L-Aspartate + H+ => beta-Alanine + CO2 in the cytosol. aspartate 1-decarboxylase (EC 4.1.1.11, 4.1.1.15), encoded by (GAD1) or (GAD1).
- beta-Aminopropion aldehyde + H2O + NAD+ => beta-Alanine + 2 H+ + NADH in the mitochondrion. beta-Aminopropion aldehyde:NAD+ oxidoreductase (m), encoded by (ALDH4A1) or (ALDH2) or (ALDH4A1) or (ALDH1B1).
- 2-Oxoglutarate + beta-Alanine <=> L-Glutamate + Malonate semialdehyde in the mitochondrion. 3-Aminopropanoate:2-oxoglutarate aminotransferase (m) (EC 2.6.1.19, 2.6.1.55), encoded by (ABAT) or (ABAT).
- L-Carnosine + H2O => beta-Alanine + L-Histidine in the cytosol. Nalpha-(beta-alanyl)-L-histidine hydrolase IR, encoded by CNDP1.
- H2O + Propenoyl-CoA => 3-Hydroxypropionyl-CoA in the mitochondrion. Propenoyl-CoA hydrolase (m) (EC 4.2.1.116, 4.2.1.17), encoded by (ECHS1) or (HADHA) and (HADHB) or (AUH).
- H2O + Propenoyl-CoA => 3-Hydroxypropionyl-CoA in the peroxisome. Propenoyl-CoA hydrolase (x) (EC 4.2.1.116, 4.2.1.17), encoded by EHHADH.
- H2O + O2 + Spermidine => 1,3-Diaminopropane + 4-Aminobutanal + Hydrogen peroxide in the cytosol. Spermidine:(acceptor) oxidoreductase, no gene assigned.
- 1,3-Diaminopropane + H2O + O2 => beta-Aminopropion aldehyde + Hydrogen peroxide + Ammonium in the cytosol. 1,3-Diaminopropane:oxygen oxidoreductase (deaminating), encoded by (AOC3) or (AOC1) or (AOC2) or (AOC2).
- beta-Aminopropion aldehyde + H2O + NAD+ => beta-Alanine + 2 H+ + NADH in the cytosol. beta-Aminopropion aldehyde:NAD+ oxidoreductase, encoded by (ALDH1A2) or (ALDH7A1) or (ALDH1A1) or (ALDH3A2) or (ALDH1A2) or (ALDH9A1) or (ALDH1A2).
- 4-Aminobutanal + H2O + NAD+ => 4-Aminobutanoate + 2 H+ + NADH in the cytosol. Aminobutyraldehyde dehydrogenase (EC 1.2.1.-, 1.2.1.19, 1.2.1.3), encoded by ALDH9A1.

Genes: AOC3, AOC1, AOC2, HIBCH, ALDH9A1, ABAT, GAD1, ALDH1A2, ALDH7A1, ALDH1A1, ALDH3A2, ALDH4A1, ALDH2, ALDH1B1, CNDP1, ECHS1, HADHA, HADHB, AUH, EHHADH

Subsystem: beta-Alanine metabolism